Prokaryote_Universal (emmamglass/reconstructor): dimethylsulfoniopropanoate biosynthesis I (Wollastonia)
Organism: an organism or community that the file does not name
3 reactions.
The model file names no subsystems; reactions are grouped by the subsystem or pathway that their identifiers have in BiGG, VMH, KEGG or MetaCyc, so a group may be only a fragment of its pathway.

1. RXN-9759 (rxn25821_c)
   H+ + S-Methyl-L-methionine + 2-Oxo-carboxylates <=> CO2 + Amino-Acids-20 + 3-dimethylsulfoniopropanal  (cytosol)

2. RXN-9758 (rxn25819_c), EC 1.2.1.3
   H2O + NAD + 3-dimethylsulfoniopropanal <=> NADH + 2 H+ + DMSP  (cytosol)

3. RXN-9758 (rxn25820_c), EC 1.2.1.3
   H2O + NAD + 3-dimethylsulfoniopropanal <=> NADH + 2 H+ + DMSP  (cytosol)